SRR22360846_bin.1 (ParkinsonLab/Chicken_microbiome): ethanol degradation I
Organism: an organism or community that the file does not name
17 reactions and 1 gene.

1. Ethanol:NAD+ oxidoreductase (rxn00543_c0), EC 1.1.1.1
   NAD + Ethanol <=> H+ + NADH + Acetaldehyde  (cytosol)
   Genes: k141_73194_14864_13722
   KEGG R00754; MetaNetX MNXR95725

2. Glycerol:NAD+ oxidoreductase (rxn00763_c0), EC 1.1.1.1
   NAD + Glycerol <=> H+ + NADH + D-Glyceraldehyde  (cytosol)
   Genes: k141_73194_14864_13722
   KEGG R01036; MetaNetX MNXR95709

3. Retinol:NAD+ oxidoreductase (rxn01530_c0), EC 1.1.1.1
   NAD + Retinol <=> H+ + NADH + Retinal  (cytosol)
   Genes: k141_73194_14864_13722
   KEGG R02124; MetaNetX MNXR103439

4. Propane-1,3-diol:NAD+ 1-oxidoreductase (rxn01710_c0), EC 1.1.1.202
   H+ + NADH + Propanal <=> NAD + Optal  (cytosol)
   Genes: k141_73194_14864_13722
   KEGG R02377; MetaNetX MNXR95727

5. Phenylethylalcohol:NAD+ oxidoreductase (rxn01902_c0), EC 1.1.1.1
   NAD + 2-phenylethanol <=> H+ + NADH + alpha-Tolualdehyde  (cytosol)
   Genes: k141_73194_14864_13722
   KEGG R02611; MetaNetX MNXR95722

6. 4-Hydroxyphenylethanol:NAD+ oxidoreductase (rxn02996_c0), EC 1.1.1.1
   NAD + Tyrosol <=> H+ + NADH + 4-Hydroxyphenylacetaldehyde  (cytosol)
   Genes: k141_73194_14864_13722
   KEGG R04304; MetaNetX MNXR108795

7. rxn03282 (rxn03282_c0), EC 1.1.1.1
   NAD + 5beta-Cholestane-3alpha,7alpha,26-triol <=> H+ + NADH + 3alpha,7alpha-Dihydroxy-5beta-cholestan-26-al  (cytosol)
   Genes: k141_73194_14864_13722
   KEGG R04805; MetaNetX MNXR109129

8. 3,4-Dihydroxyphenylethyleneglycol:NAD+ oxidoreductase (rxn03333_c0), EC 1.1.1.1
   NAD + 3,4-Dihydroxyphenylethyleneglycol <=> H+ + NADH + 3,4-Dihydroxymandelaldehyde  (cytosol)
   Genes: k141_73194_14864_13722
   KEGG R04880; MetaNetX MNXR94833

9. 3-Methylbutanol:NAD(P) oxidoreductase (rxn03955_c0), EC 1.1.1.1
   NAD + Isoamyl alcohol <=> H+ + NADH + 3-Methylbutanal  (cytosol)
   Genes: k141_73194_14864_13722
   MetaNetX MNXR95720

10. 1-hydroxymethylnaphthalene:NAD+ oxidoreductase (rxn04726_c0), EC 1.1.1.1
   NAD + 1-Naphthalenemethanol <=> H+ + NADH + 1-Naphthaldehyde  (cytosol)
   Genes: k141_73194_14864_13722
   KEGG R06917; MetaNetX MNXR110642

11. (2-naphthyl)methanol:NAD+ oxidoreductase (rxn04736_c0), EC 1.1.1.1
   NAD + (2-Naphthyl)methanol <=> H+ + NADH + 2-Naphthaldehyde  (cytosol)
   Genes: k141_73194_14864_13722
   KEGG R06927; MetaNetX MNXR110652

12. Trichloroethanol:NAD+ oxidoreductase (rxn04908_c0), EC 1.1.1.1
   H+ + NADH + Chloral hydrate => H2O + NAD + Trichloroethanol  (cytosol)
   Genes: k141_73194_14864_13722
   KEGG R07105; MetaNetX MNXR110813

13. alcophosphamide:NAD+ oxidoreductase (rxn11809_c0), EC 1.1.1.1
   H+ + NADH + Aldophosphamide <=> NAD + Alcophosphamide  (cytosol)
   Genes: k141_73194_14864_13722
   KEGG R08281; MetaNetX MNXR111836

14. 2-phenyl-1,3-propanediol monocarbamate:NAD+ oxidoreductase (rxn11834_c0), EC 1.1.1.1
   NAD + 2-Phenyl-1,3-propanediol monocarbamate <=> H+ + NADH + 3-Carbamoyl-2-phenylpropionaldehyde  (cytosol)
   Genes: k141_73194_14864_13722
   KEGG R08306; MetaNetX MNXR111858

15. 4-hydroxy-5-phenyltetrahydro-1,3-oxazin-2-one:NAD+ oxidoreductase (rxn11838_c0), EC 1.1.1.1
   NAD + 4-Hydroxy-5-phenyltetrahydro-1,3-oxazin-2-one <=> H+ + NADH + 5-Phenyl-1,3-oxazinane-2,4-dione  (cytosol)
   Genes: k141_73194_14864_13722
   KEGG R08310; MetaNetX MNXR111862

16. trans-3-Chloro-2-propene-1-ol:NAD+ oxidoreductase (rxn14054_c0), EC 1.1.1.1
   NAD + trans-3-Chloro-2-propene-1-ol <=> H+ + NADH + 3-Chloroallyl aldehyde  (cytosol)
   Genes: k141_73194_14864_13722
   KEGG R05233; MetaNetX MNXR109409

17. cis-3-Chloro-2-propene-1-ol:NAD+ oxidoreductase (rxn14089_c0), EC 1.1.1.1
   NAD + cis-3-Chloro-2-propene-1-ol <=> H+ + NADH + cis-3-Chloroallyl aldehyde  (cytosol)
   Genes: k141_73194_14864_13722
   KEGG R05234; MetaNetX MNXR109410